KBase model GCF_000831645.3: Ubiquinone and other terpenoid-quinone biosynthesis
Organism: Companilactobacillus heilongjiangensis
13 reactions and 8 genes.
The model file names no subsystems; reactions are grouped by the subsystem or pathway that their identifiers have in BiGG, VMH, KEGG or MetaCyc, so a group may be only a fragment of its pathway.

- S-Adenosyl-L-methionine + 2-Octaprenyl-6-methoxy-1,4-benzoquinone → S-Adenosyl-homocysteine + H+ + 2-Octaprenyl-3-methyl-6-methoxy-1,4-benzoquinone in the cytosol. rxn03397_c0 (EC 2.1.1.201), encoded by JP39_RS10150. KEGG R04990.
- NADPH + O2 + H+ + 2-Octaprenyl-3-methyl-6-methoxy-1,4-benzoquinone → H2O + NADP + 2-Octaprenyl-3-methyl-5-hydroxy-6-methoxy-1,4-benzoquinone in the cytosol. 2-Octaprenyl-3-methyl-6-methoxy-1,4-benzoquinone ,NADPH2:oxygen oxidoreductase (EC 1.14.13.-), no gene assigned. KEGG R06146.
- S-Adenosyl-L-methionine + 2-Octaprenyl-3-methyl-5-hydroxy-6-methoxy-1,4-benzoquinone → S-Adenosyl-homocysteine + H+ + Ubiquinone-8 in the cytosol. 3-demethylubiquinone-9 3-o-methyltransferase (EC 2.1.1.64), no gene assigned. KEGG R05614.
- 2-Oxoglutarate + L-Tyrosine ⇌ L-Glutamate + p-hydroxyphenylpyruvate in the cytosol. L-Tyrosine:2-oxoglutarate aminotransferase (EC 2.6.1.1, 2.6.1.5, 2.6.1.57), encoded by JP39_RS09075 and JP39_RS10560 and JP39_RS07455 and JP39_RS00005 and JP39_RS04080 and JP39_RS07670 and JP39_RS12300. KEGG R00734.
- S-Adenosyl-L-methionine + Demethylphylloquinone → S-Adenosyl-homocysteine + H+ + Vitamin K1 in the cytosol. rxn04674 (EC 2.1.1.163), encoded by JP39_RS10150. KEGG R06859.
- Chorismate → Isochorismate in the cytosol. Chorismate hydroxymutase (EC 5.4.4.2, 5.4.99.6), no gene assigned. KEGG R01717.
- CO2 + Homogentisate → O2 + p-hydroxyphenylpyruvate in the cytosol. 4-Hydroxyphenylpyruvate:oxygen oxidoreductase (hydroxylating,decarboxylating) (EC 1.13.11.27), no gene assigned. KEGG R02521.
- S-Adenosyl-L-methionine + 2-Octaprenyl-6-hydroxyphenol → S-Adenosyl-homocysteine + H+ + 2-Octaprenyl-6-methoxyphenol in the cytosol. S-adenosyl-L-methionine:3-(all-trans-octaprenyl)benzene-1,2-diol 2-O-methyltransferase (EC 2.1.1.222), no gene assigned. KEGG R04988.
- 4-Hydroxybenzoate + Farnesylfarnesylgeraniol → PPi + H+ + 3-Octaprenyl-4-hydroxybenzoate in the cytosol. all-trans-octaprenyl-diphosphate:4-hydroxybenzoate 3-octaprenyltransferase (EC 2.5.1.-, 2.5.1.39), no gene assigned. KEGG R05615.
- H+ + 3-Octaprenyl-4-hydroxybenzoate → CO2 + 2-Octaprenylphenol in the cytosol. 3-octaprenyl-4-hydroxybenzoate carboxy-lyase (EC 4.1.1.-), no gene assigned. KEGG R04986.
- SHCHC → H2O + Succinylbenzoate in the cytosol. (1R,6R)-6-hydroxy-2-succinylcyclohexa-2,4-diene-1-carboxylate hydrolyase (2-succinylbenzoate-forming) (EC 4.2.1.113), no gene assigned. KEGG R04031.
- ATP + CoA + Succinylbenzoate → PPi + AMP + H+ + Succinylbenzoyl-CoA in the cytosol. O-Succinylbenzoate:CoA ligase (AMP-forming) (EC 6.2.1.26), no gene assigned. KEGG R04030.
- Succinylbenzoyl-CoA → CoA + 1-4-Dihydroxy-2-naphthoate in the cytosol. O-Succinylbenzoyl-CoA 1,4-dihydroxy-2-naphthoate-lyase (EC 4.1.3.36), no gene assigned. KEGG R04150.

Genes: JP39_RS10150, JP39_RS09075, JP39_RS10560, JP39_RS07455, JP39_RS00005, JP39_RS04080, JP39_RS07670, JP39_RS12300